Reactions with no subsystem in an organism or community that the file does not name (part 55 of 106)
Subsystem of modelKMX_PH20 (edkerk/pcSecYeastSpecies), a genome-scale metabolic model of an organism or community that the file does not name. It holds 17129 reactions and 738 genes.

12300. r_KLMA_20276_subunit_degradation
   799 ATP + 799 H2O + KLMA 20276 subunit => 799 H+ + 799 ADP + 799 phosphate + 31 L-glycine + 49 L-serine + 45 L-glutamate + 27 L-glutamine + 41 L-aspartate + 30 L-alanine + 29 L-asparagine + 25 L-arginine + 28 L-threonine + 12 L-cysteine + 13 L-tryptophan + 13 L-methionine + 66 L-leucine + 35 L-valine + 38 L-isoleucine + 35 L-lysine + 35 L-proline + 17 L-histidine + 25 L-phenylalanine + 22 L-tyrosine  (cytoplasm)

12301. KLMA_20284 signal peptide recognition
   KLMA 20284 peptide => KLMA 20284 translocate 1  (cytoplasm)

12302. KLMA_20284 signal peptide recognition
   KLMA 20284 translocate 1 => KLMA 20284 translocate 2  (cytoplasm)

12303. Biding of KLMA_20284-SRPC-SRC to the translocator SEC61C SRCPC and SRC dissociation
   2 H2O + 2 GTP + KLMA 20284 translocate 2 => H+ + 2 phosphate + 2 GDP + KLMA 20284 translocate 3  (cytoplasm)

12304. Biding of KLMA_20284-SRPC-SRC to the translocator SEC61C alternative SRCPC and SRC dissociation
   2 H2O + 2 GTP + KLMA 20284 translocate 2 => H+ + 2 phosphate + 2 GDP + KLMA 20284 translocate 3  (cytoplasm)

12305. KLMA_20288 folding into c
   KLMA 20288 peptide => KLMA 20288 folding  (cytoplasm)

12306. KLMA_20288 Misfolding
   KLMA 20288 folding => KLMA 20288 misfolding  (cytoplasm)

12307. KLMA_20288 Misfolding
   KLMA 20288 misfolding => KLMA 20288 subunit  (cytoplasm)

12308. r_KLMA_20288_subunit_degradation
   640 ATP + 640 H2O + KLMA 20288 subunit => 640 H+ + 640 ADP + 640 phosphate + 34 L-glycine + 35 L-serine + 31 L-glutamate + 11 L-glutamine + 36 L-aspartate + 34 L-alanine + 22 L-asparagine + 13 L-arginine + 32 L-threonine + 2 L-cysteine + 4 L-tryptophan + 7 L-methionine + 49 L-leucine + 38 L-valine + 41 L-isoleucine + 42 L-lysine + 20 L-proline + 13 L-histidine + 16 L-phenylalanine + 14 L-tyrosine  (cytoplasm)

12309. KLMA_20290 folding into c
   KLMA 20290 peptide => KLMA 20290 folding  (cytoplasm)

12310. KLMA_20290 Misfolding
   KLMA 20290 folding => KLMA 20290 misfolding  (cytoplasm)

12311. KLMA_20290 Misfolding
   KLMA 20290 misfolding => KLMA 20290 subunit  (cytoplasm)

12312. r_KLMA_20290_subunit_degradation
   445 ATP + 445 H2O + KLMA 20290 subunit => 445 H+ + 445 ADP + 445 phosphate + 28 L-glycine + 19 L-serine + 22 L-glutamate + 7 L-glutamine + 22 L-aspartate + 33 L-alanine + 8 L-asparagine + 19 L-arginine + 9 L-threonine + 9 L-cysteine + 2 L-tryptophan + 8 L-methionine + 33 L-leucine + 21 L-valine + 27 L-isoleucine + 20 L-lysine + 19 L-proline + 10 L-histidine + 14 L-phenylalanine + 14 L-tyrosine  (cytoplasm)

12313. KLMA_20296 folding into c
   KLMA 20296 peptide => KLMA 20296 folding  (cytoplasm)

12314. KLMA_20296 Misfolding
   KLMA 20296 folding => KLMA 20296 misfolding  (cytoplasm)

12315. KLMA_20296 Misfolding
   KLMA 20296 misfolding => KLMA 20296 subunit  (cytoplasm)

12316. r_KLMA_20296_subunit_degradation
   462 ATP + 462 H2O + KLMA 20296 subunit => 462 H+ + 462 ADP + 462 phosphate + 24 L-glycine + 36 L-serine + 19 L-glutamate + 7 L-glutamine + 23 L-aspartate + 24 L-alanine + 14 L-asparagine + 19 L-arginine + 26 L-threonine + 3 L-cysteine + 3 L-tryptophan + 9 L-methionine + 21 L-leucine + 23 L-valine + 31 L-isoleucine + 23 L-lysine + 17 L-proline + 9 L-histidine + 12 L-phenylalanine + 14 L-tyrosine  (cytoplasm)

12317. KLMA_20304 folding into c
   KLMA 20304 peptide => KLMA 20304 folding  (cytoplasm)

12318. KLMA_20304 Misfolding
   KLMA 20304 folding => KLMA 20304 misfolding  (cytoplasm)

12319. KLMA_20304 Misfolding
   KLMA 20304 misfolding => KLMA 20304 subunit  (cytoplasm)

12320. r_KLMA_20304_subunit_degradation
   464 ATP + 464 H2O + KLMA 20304 subunit => 464 H+ + 464 ADP + 464 phosphate + 28 L-glycine + 38 L-serine + 14 L-glutamate + 21 L-glutamine + 18 L-aspartate + 25 L-alanine + 12 L-asparagine + 6 L-arginine + 25 L-threonine + 4 L-cysteine + 3 L-tryptophan + 5 L-methionine + 36 L-leucine + 34 L-valine + 24 L-isoleucine + 25 L-lysine + 11 L-proline + 7 L-histidine + 13 L-phenylalanine + 9 L-tyrosine  (cytoplasm)

12321. KLMA_20305 folding into c
   KLMA 20305 peptide => KLMA 20305 folding  (cytoplasm)

12322. KLMA_20305 Misfolding
   KLMA 20305 folding => KLMA 20305 misfolding  (cytoplasm)

12323. KLMA_20305 Misfolding
   KLMA 20305 misfolding => KLMA 20305 subunit  (cytoplasm)

12324. r_KLMA_20305_subunit_degradation
   609 ATP + 609 H2O + KLMA 20305 subunit => 609 H+ + 609 ADP + 609 phosphate + 36 L-glycine + 28 L-serine + 34 L-glutamate + 17 L-glutamine + 22 L-aspartate + 38 L-alanine + 19 L-asparagine + 23 L-arginine + 24 L-threonine + 4 L-cysteine + 2 L-tryptophan + 12 L-methionine + 39 L-leucine + 32 L-valine + 29 L-isoleucine + 33 L-lysine + 26 L-proline + 13 L-histidine + 18 L-phenylalanine + 21 L-tyrosine  (cytoplasm)

12325. KLMA_20308_Post_translation_PSTA_sec_RAC_complex
   KLMA 20308 peptide => KLMA 20308 translocate 1  (cytoplasm)

12326. KLMA_20308_Post_translation_PSTA_sec_Ssa1_Ydj1_Snl1_complex
   ATP + H2O + KLMA 20308 translocate 1 => H+ + ADP + phosphate + KLMA 20308 translocate 2  (cytoplasm)

12327. KLMA_20308_Post_translation_PSTA_sec_SEC61SEC63C_complex
   KLMA 20308 translocate 2 => KLMA 20308 translocate 3  (cytoplasm)

12328. KLMA_20319 signal peptide recognition
   KLMA 20319 peptide => KLMA 20319 translocate 1  (cytoplasm)

12329. KLMA_20319 signal peptide recognition
   KLMA 20319 translocate 1 => KLMA 20319 translocate 2  (cytoplasm)

12330. Biding of KLMA_20319-SRPC-SRC to the translocator SEC61C SRCPC and SRC dissociation
   2 H2O + 2 GTP + KLMA 20319 translocate 2 => H+ + 2 phosphate + 2 GDP + KLMA 20319 translocate 3  (cytoplasm)

12331. Biding of KLMA_20319-SRPC-SRC to the translocator SEC61C alternative SRCPC and SRC dissociation
   2 H2O + 2 GTP + KLMA 20319 translocate 2 => H+ + 2 phosphate + 2 GDP + KLMA 20319 translocate 3  (cytoplasm)

12332. KLMA_20323_Post_translation_PSTA_sec_RAC_complex
   KLMA 20323 peptide => KLMA 20323 translocate 1  (cytoplasm)

12333. KLMA_20323_Post_translation_PSTA_sec_Ssa1_Ydj1_Snl1_complex
   ATP + H2O + KLMA 20323 translocate 1 => H+ + ADP + phosphate + KLMA 20323 translocate 2  (cytoplasm)

12334. KLMA_20323_Post_translation_PSTA_sec_SEC61SEC63C_complex
   KLMA 20323 translocate 2 => KLMA 20323 translocate 3  (cytoplasm)

12335. KLMA_20326_Post_translation_PSTA_sec_RAC_complex
   KLMA 20326 peptide => KLMA 20326 translocate 1  (cytoplasm)

12336. KLMA_20326_Post_translation_PSTA_sec_Ssa1_Ydj1_Snl1_complex
   ATP + H2O + KLMA 20326 translocate 1 => H+ + ADP + phosphate + KLMA 20326 translocate 2  (cytoplasm)

12337. KLMA_20326_Post_translation_PSTA_sec_SEC61SEC63C_complex
   KLMA 20326 translocate 2 => KLMA 20326 translocate 3  (cytoplasm)

12338. KLMA_20331 folding into c
   KLMA 20331 peptide => KLMA 20331 folding  (cytoplasm)

12339. KLMA_20331 Misfolding
   KLMA 20331 folding => KLMA 20331 misfolding  (cytoplasm)

12340. KLMA_20331 Misfolding
   KLMA 20331 misfolding => KLMA 20331 subunit  (cytoplasm)

12341. r_KLMA_20331_subunit_degradation
   483 ATP + 483 H2O + KLMA 20331 subunit => 483 H+ + 483 ADP + 483 phosphate + 16 L-glycine + 21 L-serine + 34 L-glutamate + 16 L-glutamine + 19 L-aspartate + 22 L-alanine + 19 L-asparagine + 17 L-arginine + 19 L-threonine + 6 L-cysteine + 7 L-tryptophan + 7 L-methionine + 37 L-leucine + 21 L-valine + 9 L-isoleucine + 30 L-lysine + 27 L-proline + 12 L-histidine + 18 L-phenylalanine + 16 L-tyrosine  (cytoplasm)

12342. KLMA_20332 folding into c
   KLMA 20332 peptide => KLMA 20332 folding  (cytoplasm)

12343. KLMA_20332 Misfolding
   KLMA 20332 folding => KLMA 20332 misfolding  (cytoplasm)

12344. KLMA_20332 Misfolding
   KLMA 20332 misfolding => KLMA 20332 subunit  (cytoplasm)

12345. r_KLMA_20332_subunit_degradation
   898 ATP + 898 H2O + KLMA 20332 subunit => 898 H+ + 898 ADP + 898 phosphate + 52 L-glycine + 39 L-serine + 42 L-glutamate + 14 L-glutamine + 51 L-aspartate + 43 L-alanine + 38 L-asparagine + 19 L-arginine + 53 L-threonine + 14 L-cysteine + 6 L-tryptophan + 9 L-methionine + 58 L-leucine + 49 L-valine + 37 L-isoleucine + 50 L-lysine + 38 L-proline + 14 L-histidine + 33 L-phenylalanine + 33 L-tyrosine  (cytoplasm)

12346. KLMA_20333 folding into c
   KLMA 20333 peptide => KLMA 20333 folding  (cytoplasm)

12347. KLMA_20333 Misfolding
   KLMA 20333 folding => KLMA 20333 misfolding  (cytoplasm)

12348. KLMA_20333 Misfolding
   KLMA 20333 misfolding => KLMA 20333 subunit  (cytoplasm)

12349. r_KLMA_20333_subunit_degradation
   657 ATP + 657 H2O + KLMA 20333 subunit => 657 H+ + 657 ADP + 657 phosphate + 36 L-glycine + 38 L-serine + 36 L-glutamate + 16 L-glutamine + 26 L-aspartate + 32 L-alanine + 26 L-asparagine + 13 L-arginine + 26 L-threonine + 13 L-cysteine + 3 L-tryptophan + 10 L-methionine + 50 L-leucine + 37 L-valine + 30 L-isoleucine + 38 L-lysine + 24 L-proline + 7 L-histidine + 25 L-phenylalanine + 21 L-tyrosine  (cytoplasm)

12350. KLMA_20354 folding into c
   KLMA 20354 peptide => KLMA 20354 folding  (cytoplasm)

12351. KLMA_20354 Misfolding
   KLMA 20354 folding => KLMA 20354 misfolding  (cytoplasm)

12352. KLMA_20354 Misfolding
   KLMA 20354 misfolding => KLMA 20354 subunit  (cytoplasm)

12353. r_KLMA_20354_subunit_degradation
   507 ATP + 507 H2O + KLMA 20354 subunit => 507 H+ + 507 ADP + 507 phosphate + 29 L-glycine + 31 L-serine + 21 L-glutamate + 13 L-glutamine + 20 L-aspartate + 44 L-alanine + 20 L-asparagine + 12 L-arginine + 25 L-threonine + 2 L-tryptophan + 4 L-methionine + 39 L-leucine + 30 L-valine + 25 L-isoleucine + 21 L-lysine + 17 L-proline + 14 L-histidine + 13 L-phenylalanine + 11 L-tyrosine  (cytoplasm)

12354. KLMA_20366 signal peptide recognition
   KLMA 20366 peptide => KLMA 20366 translocate 1  (cytoplasm)

12355. KLMA_20366 signal peptide recognition
   KLMA 20366 translocate 1 => KLMA 20366 translocate 2  (cytoplasm)

12356. Biding of KLMA_20366-SRPC-SRC to the translocator SEC61C SRCPC and SRC dissociation
   2 H2O + 2 GTP + KLMA 20366 translocate 2 => H+ + 2 phosphate + 2 GDP + KLMA 20366 translocate 3  (cytoplasm)

12357. Biding of KLMA_20366-SRPC-SRC to the translocator SEC61C alternative SRCPC and SRC dissociation
   2 H2O + 2 GTP + KLMA 20366 translocate 2 => H+ + 2 phosphate + 2 GDP + KLMA 20366 translocate 3  (cytoplasm)

12358. KLMA_20368_Post_translation_PSTA_sec_RAC_complex
   KLMA 20368 peptide => KLMA 20368 translocate 1  (cytoplasm)

12359. KLMA_20368_Post_translation_PSTA_sec_Ssa1_Ydj1_Snl1_complex
   ATP + H2O + KLMA 20368 translocate 1 => H+ + ADP + phosphate + KLMA 20368 translocate 2  (cytoplasm)

12360. KLMA_20368_Post_translation_PSTA_sec_SEC61SEC63C_complex
   KLMA 20368 translocate 2 => KLMA 20368 translocate 3  (cytoplasm)

12361. KLMA_20370 folding into c
   KLMA 20370 peptide => KLMA 20370 folding  (cytoplasm)

12362. KLMA_20370 Misfolding
   KLMA 20370 folding => KLMA 20370 misfolding  (cytoplasm)

12363. KLMA_20370 Misfolding
   KLMA 20370 misfolding => KLMA 20370 subunit  (cytoplasm)

12364. r_KLMA_20370_subunit_degradation
   633 ATP + 633 H2O + KLMA 20370 subunit => 633 H+ + 633 ADP + 633 phosphate + 30 L-glycine + 38 L-serine + 37 L-glutamate + 23 L-glutamine + 25 L-aspartate + 30 L-alanine + 28 L-asparagine + 15 L-arginine + 26 L-threonine + 2 L-cysteine + 6 L-tryptophan + 5 L-methionine + 52 L-leucine + 26 L-valine + 31 L-isoleucine + 37 L-lysine + 25 L-proline + 7 L-histidine + 29 L-phenylalanine + 16 L-tyrosine  (cytoplasm)

12365. KLMA_20377 folding into c
   KLMA 20377 peptide => KLMA 20377 folding  (cytoplasm)

12366. KLMA_20377 Misfolding
   KLMA 20377 folding => KLMA 20377 misfolding  (cytoplasm)

12367. KLMA_20377 Misfolding
   KLMA 20377 misfolding => KLMA 20377 subunit  (cytoplasm)

12368. r_KLMA_20377_subunit_degradation
   351 ATP + 351 H2O + KLMA 20377 subunit => 351 H+ + 351 ADP + 351 phosphate + 18 L-glycine + 13 L-serine + 15 L-glutamate + 10 L-glutamine + 22 L-aspartate + 19 L-alanine + 10 L-asparagine + 10 L-arginine + 20 L-threonine + 5 L-cysteine + 3 L-tryptophan + 5 L-methionine + 22 L-leucine + 18 L-valine + 17 L-isoleucine + 19 L-lysine + 13 L-proline + 8 L-histidine + 17 L-phenylalanine + 7 L-tyrosine  (cytoplasm)

12369. KLMA_20402 signal peptide recognition
   KLMA 20402 peptide => KLMA 20402 translocate 1  (cytoplasm)

12370. KLMA_20402 signal peptide recognition
   KLMA 20402 translocate 1 => KLMA 20402 translocate 2  (cytoplasm)

12371. Biding of KLMA_20402-SRPC-SRC to the translocator SEC61C SRCPC and SRC dissociation
   2 H2O + 2 GTP + KLMA 20402 translocate 2 => H+ + 2 phosphate + 2 GDP + KLMA 20402 translocate 3  (cytoplasm)

12372. Biding of KLMA_20402-SRPC-SRC to the translocator SEC61C alternative SRCPC and SRC dissociation
   2 H2O + 2 GTP + KLMA 20402 translocate 2 => H+ + 2 phosphate + 2 GDP + KLMA 20402 translocate 3  (cytoplasm)

12373. KLMA_20405 signal peptide recognition
   KLMA 20405 peptide => KLMA 20405 translocate 1  (cytoplasm)

12374. KLMA_20405 signal peptide recognition
   KLMA 20405 translocate 1 => KLMA 20405 translocate 2  (cytoplasm)

12375. Biding of KLMA_20405-SRPC-SRC to the translocator SEC61C SRCPC and SRC dissociation
   2 H2O + 2 GTP + KLMA 20405 translocate 2 => H+ + 2 phosphate + 2 GDP + KLMA 20405 translocate 3  (cytoplasm)

12376. Biding of KLMA_20405-SRPC-SRC to the translocator SEC61C alternative SRCPC and SRC dissociation
   2 H2O + 2 GTP + KLMA 20405 translocate 2 => H+ + 2 phosphate + 2 GDP + KLMA 20405 translocate 3  (cytoplasm)

12377. KLMA_20407 folding into c
   KLMA 20407 peptide => KLMA 20407 folding  (cytoplasm)

12378. KLMA_20407 Misfolding
   KLMA 20407 folding => KLMA 20407 misfolding  (cytoplasm)

12379. KLMA_20407 Misfolding
   KLMA 20407 misfolding => KLMA 20407 subunit  (cytoplasm)

12380. r_KLMA_20407_subunit_degradation
   209 ATP + 209 H2O + KLMA 20407 subunit => 209 H+ + 209 ADP + 209 phosphate + 13 L-glycine + 12 L-serine + 14 L-glutamate + 6 L-glutamine + 6 L-aspartate + 5 L-alanine + 9 L-asparagine + L-arginine + 3 L-threonine + 4 L-cysteine + L-tryptophan + 2 L-methionine + 15 L-leucine + 15 L-valine + 5 L-isoleucine + 21 L-lysine + 9 L-proline + L-histidine + 13 L-phenylalanine + 7 L-tyrosine  (cytoplasm)

12381. KLMA_20413 folding into c
   KLMA 20413 peptide => KLMA 20413 folding  (cytoplasm)

12382. KLMA_20413 Misfolding
   KLMA 20413 folding => KLMA 20413 misfolding  (cytoplasm)

12383. KLMA_20413 Misfolding
   KLMA 20413 misfolding => KLMA 20413 subunit  (cytoplasm)

12384. r_KLMA_20413_subunit_degradation
   717 ATP + 717 H2O + KLMA 20413 subunit => 717 H+ + 717 ADP + 717 phosphate + 52 L-glycine + 32 L-serine + 37 L-glutamate + 16 L-glutamine + 38 L-aspartate + 42 L-alanine + 23 L-asparagine + 20 L-arginine + 31 L-threonine + 9 L-cysteine + 5 L-tryptophan + 7 L-methionine + 48 L-leucine + 44 L-valine + 30 L-isoleucine + 42 L-lysine + 22 L-proline + 9 L-histidine + 24 L-phenylalanine + 22 L-tyrosine  (cytoplasm)

12385. KLMA_20414 folding into c
   KLMA 20414 peptide => KLMA 20414 folding  (cytoplasm)

12386. KLMA_20414 Misfolding
   KLMA 20414 folding => KLMA 20414 misfolding  (cytoplasm)

12387. KLMA_20414 Misfolding
   KLMA 20414 misfolding => KLMA 20414 subunit  (cytoplasm)

12388. r_KLMA_20414_subunit_degradation
   473 ATP + 473 H2O + KLMA 20414 subunit => 473 H+ + 473 ADP + 473 phosphate + 31 L-glycine + 21 L-serine + 21 L-glutamate + 16 L-glutamine + 23 L-aspartate + 32 L-alanine + 15 L-asparagine + 15 L-arginine + 21 L-threonine + 7 L-cysteine + L-tryptophan + 9 L-methionine + 33 L-leucine + 27 L-valine + 23 L-isoleucine + 26 L-lysine + 18 L-proline + 9 L-histidine + 11 L-phenylalanine + 6 L-tyrosine  (cytoplasm)

12389. KLMA_20423 signal peptide recognition
   KLMA 20423 peptide => KLMA 20423 translocate 1  (cytoplasm)

12390. KLMA_20423 signal peptide recognition
   KLMA 20423 translocate 1 => KLMA 20423 translocate 2  (cytoplasm)

12391. Biding of KLMA_20423-SRPC-SRC to the translocator SEC61C SRCPC and SRC dissociation
   2 H2O + 2 GTP + KLMA 20423 translocate 2 => H+ + 2 phosphate + 2 GDP + KLMA 20423 translocate 3  (cytoplasm)

12392. Biding of KLMA_20423-SRPC-SRC to the translocator SEC61C alternative SRCPC and SRC dissociation
   2 H2O + 2 GTP + KLMA 20423 translocate 2 => H+ + 2 phosphate + 2 GDP + KLMA 20423 translocate 3  (cytoplasm)

12393. KLMA_20424 signal peptide recognition
   KLMA 20424 peptide => KLMA 20424 translocate 1  (cytoplasm)

12394. KLMA_20424 signal peptide recognition
   KLMA 20424 translocate 1 => KLMA 20424 translocate 2  (cytoplasm)

12395. Biding of KLMA_20424-SRPC-SRC to the translocator SEC61C SRCPC and SRC dissociation
   2 H2O + 2 GTP + KLMA 20424 translocate 2 => H+ + 2 phosphate + 2 GDP + KLMA 20424 translocate 3  (cytoplasm)

12396. Biding of KLMA_20424-SRPC-SRC to the translocator SEC61C alternative SRCPC and SRC dissociation
   2 H2O + 2 GTP + KLMA 20424 translocate 2 => H+ + 2 phosphate + 2 GDP + KLMA 20424 translocate 3  (cytoplasm)

12397. KLMA_20431 folding into c
   KLMA 20431 peptide => KLMA 20431 folding  (cytoplasm)

12398. KLMA_20431 Misfolding
   KLMA 20431 folding => KLMA 20431 misfolding  (cytoplasm)

12399. KLMA_20431 Misfolding
   KLMA 20431 misfolding => KLMA 20431 subunit  (cytoplasm)

12400. r_KLMA_20431_subunit_degradation
   586 ATP + 586 H2O + KLMA 20431 subunit => 586 H+ + 586 ADP + 586 phosphate + 33 L-glycine + 35 L-serine + 31 L-glutamate + 14 L-glutamine + 25 L-aspartate + 21 L-alanine + 23 L-asparagine + 22 L-arginine + 34 L-threonine + 5 L-cysteine + 5 L-tryptophan + 7 L-methionine + 51 L-leucine + 16 L-valine + 31 L-isoleucine + 29 L-lysine + 21 L-proline + 9 L-histidine + 17 L-phenylalanine + 23 L-tyrosine  (cytoplasm)

12401. KLMA_20433_Post_translation_PSTA_sec_RAC_complex
   KLMA 20433 peptide => KLMA 20433 translocate 1  (cytoplasm)

12402. KLMA_20433_Post_translation_PSTA_sec_Ssa1_Ydj1_Snl1_complex
   ATP + H2O + KLMA 20433 translocate 1 => H+ + ADP + phosphate + KLMA 20433 translocate 2  (cytoplasm)

12403. KLMA_20433_Post_translation_PSTA_sec_SEC61SEC63C_complex
   KLMA 20433 translocate 2 => KLMA 20433 translocate 3  (cytoplasm)

12404. KLMA_20447 folding into c
   KLMA 20447 peptide => KLMA 20447 folding  (cytoplasm)

12405. KLMA_20447 Misfolding
   KLMA 20447 folding => KLMA 20447 misfolding  (cytoplasm)

12406. KLMA_20447 Misfolding
   KLMA 20447 misfolding => KLMA 20447 subunit  (cytoplasm)

12407. r_KLMA_20447_subunit_degradation
   664 ATP + 664 H2O + KLMA 20447 subunit => 664 H+ + 664 ADP + 664 phosphate + 10 L-glycine + 37 L-serine + 47 L-glutamate + 18 L-glutamine + 41 L-aspartate + 19 L-alanine + 29 L-asparagine + 18 L-arginine + 24 L-threonine + 5 L-cysteine + 5 L-tryptophan + 10 L-methionine + 48 L-leucine + 27 L-valine + 49 L-isoleucine + 35 L-lysine + 23 L-proline + 12 L-histidine + 29 L-phenylalanine + 26 L-tyrosine  (cytoplasm)

12408. KLMA_20454 folding into c
   KLMA 20454 peptide => KLMA 20454 folding  (cytoplasm)

12409. KLMA_20454 Misfolding
   KLMA 20454 folding => KLMA 20454 misfolding  (cytoplasm)

12410. KLMA_20454 Misfolding
   KLMA 20454 misfolding => KLMA 20454 subunit  (cytoplasm)

12411. r_KLMA_20454_subunit_degradation
   517 ATP + 517 H2O + KLMA 20454 subunit => 517 H+ + 517 ADP + 517 phosphate + 27 L-glycine + 41 L-serine + 16 L-glutamate + 19 L-glutamine + 22 L-aspartate + 34 L-alanine + 16 L-asparagine + 5 L-arginine + 21 L-threonine + 7 L-cysteine + 4 L-tryptophan + 6 L-methionine + 41 L-leucine + 30 L-valine + 26 L-isoleucine + 25 L-lysine + 21 L-proline + 13 L-histidine + 16 L-phenylalanine + 9 L-tyrosine  (cytoplasm)

12412. KLMA_20459 folding into c
   KLMA 20459 peptide => KLMA 20459 folding  (cytoplasm)

12413. KLMA_20459 Misfolding
   KLMA 20459 folding => KLMA 20459 misfolding  (cytoplasm)

12414. KLMA_20459 Misfolding
   KLMA 20459 misfolding => KLMA 20459 subunit  (cytoplasm)

12415. r_KLMA_20459_subunit_degradation
   832 ATP + 832 H2O + KLMA 20459 subunit => 832 H+ + 832 ADP + 832 phosphate + 47 L-glycine + 38 L-serine + 56 L-glutamate + 24 L-glutamine + 44 L-aspartate + 60 L-alanine + 30 L-asparagine + 29 L-arginine + 50 L-threonine + 5 L-cysteine + L-tryptophan + 9 L-methionine + 49 L-leucine + 45 L-valine + 37 L-isoleucine + 47 L-lysine + 28 L-proline + 5 L-histidine + 24 L-phenylalanine + 13 L-tyrosine  (cytoplasm)

12416. KLMA_20462_Post_translation_PSTA_sec_RAC_complex
   KLMA 20462 peptide => KLMA 20462 translocate 1  (cytoplasm)

12417. KLMA_20462_Post_translation_PSTA_sec_Ssa1_Ydj1_Snl1_complex
   ATP + H2O + KLMA 20462 translocate 1 => H+ + ADP + phosphate + KLMA 20462 translocate 2  (cytoplasm)

12418. KLMA_20462_Post_translation_PSTA_sec_SEC61SEC63C_complex
   KLMA 20462 translocate 2 => KLMA 20462 translocate 3  (cytoplasm)

12419. KLMA_20468 signal peptide recognition
   KLMA 20468 peptide => KLMA 20468 translocate 1  (cytoplasm)

12420. KLMA_20468 signal peptide recognition
   KLMA 20468 translocate 1 => KLMA 20468 translocate 2  (cytoplasm)

12421. Biding of KLMA_20468-SRPC-SRC to the translocator SEC61C SRCPC and SRC dissociation
   2 H2O + 2 GTP + KLMA 20468 translocate 2 => H+ + 2 phosphate + 2 GDP + KLMA 20468 translocate 3  (cytoplasm)

12422. Biding of KLMA_20468-SRPC-SRC to the translocator SEC61C alternative SRCPC and SRC dissociation
   2 H2O + 2 GTP + KLMA 20468 translocate 2 => H+ + 2 phosphate + 2 GDP + KLMA 20468 translocate 3  (cytoplasm)

12423. KLMA_20471 signal peptide recognition
   KLMA 20471 peptide => KLMA 20471 translocate 1  (cytoplasm)

12424. KLMA_20471 signal peptide recognition
   KLMA 20471 translocate 1 => KLMA 20471 translocate 2  (cytoplasm)

12425. Biding of KLMA_20471-SRPC-SRC to the translocator SEC61C SRCPC and SRC dissociation
   2 H2O + 2 GTP + KLMA 20471 translocate 2 => H+ + 2 phosphate + 2 GDP + KLMA 20471 translocate 3  (cytoplasm)

12426. Biding of KLMA_20471-SRPC-SRC to the translocator SEC61C alternative SRCPC and SRC dissociation
   2 H2O + 2 GTP + KLMA 20471 translocate 2 => H+ + 2 phosphate + 2 GDP + KLMA 20471 translocate 3  (cytoplasm)

12427. KLMA_20473 folding into c
   KLMA 20473 peptide => KLMA 20473 folding  (cytoplasm)

12428. KLMA_20473 Misfolding
   KLMA 20473 folding => KLMA 20473 misfolding  (cytoplasm)

12429. KLMA_20473 Misfolding
   KLMA 20473 misfolding => KLMA 20473 subunit  (cytoplasm)

12430. r_KLMA_20473_subunit_degradation
   2672 ATP + 2672 H2O + KLMA 20473 subunit => 2672 H+ + 2672 ADP + 2672 phosphate + 92 L-glycine + 205 L-serine + 140 L-glutamate + 83 L-glutamine + 125 L-aspartate + 83 L-alanine + 150 L-asparagine + 95 L-arginine + 131 L-threonine + 27 L-cysteine + 19 L-tryptophan + 56 L-methionine + 178 L-leucine + 104 L-valine + 128 L-isoleucine + 166 L-lysine + 80 L-proline + 46 L-histidine + 88 L-phenylalanine + 61 L-tyrosine  (cytoplasm)

12431. KLMA_20483 folding into c
   KLMA 20483 peptide => KLMA 20483 folding  (cytoplasm)

12432. KLMA_20483 Misfolding
   KLMA 20483 folding => KLMA 20483 misfolding  (cytoplasm)

12433. KLMA_20483 Misfolding
   KLMA 20483 misfolding => KLMA 20483 subunit  (cytoplasm)

12434. r_KLMA_20483_subunit_degradation
   470 ATP + 470 H2O + KLMA 20483 subunit => 470 H+ + 470 ADP + 470 phosphate + 30 L-glycine + 27 L-serine + 26 L-glutamate + 6 L-glutamine + 20 L-aspartate + 37 L-alanine + 16 L-asparagine + 13 L-arginine + 16 L-threonine + 2 L-cysteine + 4 L-tryptophan + 7 L-methionine + 42 L-leucine + 29 L-valine + 23 L-isoleucine + 23 L-lysine + 22 L-proline + 6 L-histidine + 9 L-phenylalanine + 5 L-tyrosine  (cytoplasm)

12435. KLMA_20485 signal peptide recognition
   KLMA 20485 peptide => KLMA 20485 translocate 1  (cytoplasm)

12436. KLMA_20485 signal peptide recognition
   KLMA 20485 translocate 1 => KLMA 20485 translocate 2  (cytoplasm)

12437. Biding of KLMA_20485-SRPC-SRC to the translocator SEC61C SRCPC and SRC dissociation
   2 H2O + 2 GTP + KLMA 20485 translocate 2 => H+ + 2 phosphate + 2 GDP + KLMA 20485 translocate 3  (cytoplasm)

12438. Biding of KLMA_20485-SRPC-SRC to the translocator SEC61C alternative SRCPC and SRC dissociation
   2 H2O + 2 GTP + KLMA 20485 translocate 2 => H+ + 2 phosphate + 2 GDP + KLMA 20485 translocate 3  (cytoplasm)

12439. KLMA_20490 signal peptide recognition
   KLMA 20490 peptide => KLMA 20490 translocate 1  (cytoplasm)

12440. KLMA_20490 signal peptide recognition
   KLMA 20490 translocate 1 => KLMA 20490 translocate 2  (cytoplasm)

12441. Biding of KLMA_20490-SRPC-SRC to the translocator SEC61C SRCPC and SRC dissociation
   2 H2O + 2 GTP + KLMA 20490 translocate 2 => H+ + 2 phosphate + 2 GDP + KLMA 20490 translocate 3  (cytoplasm)

12442. Biding of KLMA_20490-SRPC-SRC to the translocator SEC61C alternative SRCPC and SRC dissociation
   2 H2O + 2 GTP + KLMA 20490 translocate 2 => H+ + 2 phosphate + 2 GDP + KLMA 20490 translocate 3  (cytoplasm)

12443. KLMA_20493 folding into c
   KLMA 20493 peptide => KLMA 20493 folding  (cytoplasm)

12444. KLMA_20493 Misfolding
   KLMA 20493 folding => KLMA 20493 misfolding  (cytoplasm)

12445. KLMA_20493 Misfolding
   KLMA 20493 misfolding => KLMA 20493 subunit  (cytoplasm)

12446. r_KLMA_20493_subunit_degradation
   773 ATP + 773 H2O + KLMA 20493 subunit => 773 H+ + 773 ADP + 773 phosphate + 30 L-glycine + 35 L-serine + 54 L-glutamate + 18 L-glutamine + 29 L-aspartate + 35 L-alanine + 37 L-asparagine + 23 L-arginine + 37 L-threonine + 9 L-cysteine + 4 L-tryptophan + 8 L-methionine + 60 L-leucine + 32 L-valine + 49 L-isoleucine + 45 L-lysine + 31 L-proline + 14 L-histidine + 23 L-phenylalanine + 23 L-tyrosine  (cytoplasm)

12447. KLMA_20505_Post_translation_PSTA_sec_RAC_complex
   KLMA 20505 peptide => KLMA 20505 translocate 1  (cytoplasm)

12448. KLMA_20505_Post_translation_PSTA_sec_Ssa1_Ydj1_Snl1_complex
   ATP + H2O + KLMA 20505 translocate 1 => H+ + ADP + phosphate + KLMA 20505 translocate 2  (cytoplasm)

12449. KLMA_20505_Post_translation_PSTA_sec_SEC61SEC63C_complex
   KLMA 20505 translocate 2 => KLMA 20505 translocate 3  (cytoplasm)

12450. KLMA_20544_Post_translation_PSTA_sec_RAC_complex
   KLMA 20544 peptide => KLMA 20544 translocate 1  (cytoplasm)

12451. KLMA_20544_Post_translation_PSTA_sec_Ssa1_Ydj1_Snl1_complex
   ATP + H2O + KLMA 20544 translocate 1 => H+ + ADP + phosphate + KLMA 20544 translocate 2  (cytoplasm)

12452. KLMA_20544_Post_translation_PSTA_sec_SEC61SEC63C_complex
   KLMA 20544 translocate 2 => KLMA 20544 translocate 3  (cytoplasm)

12453. KLMA_20551 signal peptide recognition
   KLMA 20551 peptide => KLMA 20551 translocate 1  (cytoplasm)

12454. KLMA_20551 signal peptide recognition
   KLMA 20551 translocate 1 => KLMA 20551 translocate 2  (cytoplasm)

12455. Biding of KLMA_20551-SRPC-SRC to the translocator SEC61C SRCPC and SRC dissociation
   2 H2O + 2 GTP + KLMA 20551 translocate 2 => H+ + 2 phosphate + 2 GDP + KLMA 20551 translocate 3  (cytoplasm)

12456. Biding of KLMA_20551-SRPC-SRC to the translocator SEC61C alternative SRCPC and SRC dissociation
   2 H2O + 2 GTP + KLMA 20551 translocate 2 => H+ + 2 phosphate + 2 GDP + KLMA 20551 translocate 3  (cytoplasm)

12457. KLMA_20552 folding into c
   KLMA 20552 peptide => KLMA 20552 folding  (cytoplasm)

12458. KLMA_20552 Misfolding
   KLMA 20552 folding => KLMA 20552 misfolding  (cytoplasm)

12459. KLMA_20552 Misfolding
   KLMA 20552 misfolding => KLMA 20552 subunit  (cytoplasm)

12460. r_KLMA_20552_subunit_degradation
   543 ATP + 543 H2O + KLMA 20552 subunit => 543 H+ + 543 ADP + 543 phosphate + 27 L-glycine + 21 L-serine + 40 L-glutamate + 13 L-glutamine + 37 L-aspartate + 29 L-alanine + 17 L-asparagine + 15 L-arginine + 23 L-threonine + 6 L-cysteine + 5 L-tryptophan + 11 L-methionine + 39 L-leucine + 31 L-valine + 18 L-isoleucine + 21 L-lysine + 17 L-proline + 10 L-histidine + 17 L-phenylalanine + 22 L-tyrosine  (cytoplasm)

12461. KLMA_20566 folding into c
   KLMA 20566 peptide => KLMA 20566 folding  (cytoplasm)

12462. KLMA_20566 Misfolding
   KLMA 20566 folding => KLMA 20566 misfolding  (cytoplasm)

12463. KLMA_20566 Misfolding
   KLMA 20566 misfolding => KLMA 20566 subunit  (cytoplasm)

12464. r_KLMA_20566_subunit_degradation
   405 ATP + 405 H2O + KLMA 20566 subunit => 405 H+ + 405 ADP + 405 phosphate + 21 L-glycine + 23 L-serine + 19 L-glutamate + 9 L-glutamine + 23 L-aspartate + 12 L-alanine + 19 L-asparagine + 16 L-arginine + 13 L-threonine + 8 L-cysteine + 7 L-tryptophan + 10 L-methionine + 26 L-leucine + 23 L-valine + 26 L-isoleucine + 19 L-lysine + 9 L-proline + 7 L-histidine + 10 L-phenylalanine + 13 L-tyrosine  (cytoplasm)

12465. KLMA_20580_Post_translation_PSTA_sec_RAC_complex
   KLMA 20580 peptide => KLMA 20580 translocate 1  (cytoplasm)

12466. KLMA_20580_Post_translation_PSTA_sec_Ssa1_Ydj1_Snl1_complex
   ATP + H2O + KLMA 20580 translocate 1 => H+ + ADP + phosphate + KLMA 20580 translocate 2  (cytoplasm)

12467. KLMA_20580_Post_translation_PSTA_sec_SEC61SEC63C_complex
   KLMA 20580 translocate 2 => KLMA 20580 translocate 3  (cytoplasm)

12468. KLMA_20586_Post_translation_PSTA_sec_RAC_complex
   KLMA 20586 peptide => KLMA 20586 translocate 1  (cytoplasm)

12469. KLMA_20586_Post_translation_PSTA_sec_Ssa1_Ydj1_Snl1_complex
   ATP + H2O + KLMA 20586 translocate 1 => H+ + ADP + phosphate + KLMA 20586 translocate 2  (cytoplasm)

12470. KLMA_20586_Post_translation_PSTA_sec_SEC61SEC63C_complex
   KLMA 20586 translocate 2 => KLMA 20586 translocate 3  (cytoplasm)

12471. KLMA_20587_Post_translation_PSTA_sec_RAC_complex
   KLMA 20587 peptide => KLMA 20587 translocate 1  (cytoplasm)

12472. KLMA_20587_Post_translation_PSTA_sec_Ssa1_Ydj1_Snl1_complex
   ATP + H2O + KLMA 20587 translocate 1 => H+ + ADP + phosphate + KLMA 20587 translocate 2  (cytoplasm)

12473. KLMA_20587_Post_translation_PSTA_sec_SEC61SEC63C_complex
   KLMA 20587 translocate 2 => KLMA 20587 translocate 3  (cytoplasm)

12474. KLMA_20592_Post_translation_PSTA_sec_RAC_complex
   KLMA 20592 peptide => KLMA 20592 translocate 1  (cytoplasm)

12475. KLMA_20592_Post_translation_PSTA_sec_Ssa1_Ydj1_Snl1_complex
   ATP + H2O + KLMA 20592 translocate 1 => H+ + ADP + phosphate + KLMA 20592 translocate 2  (cytoplasm)

12476. KLMA_20592_Post_translation_PSTA_sec_SEC61SEC63C_complex
   KLMA 20592 translocate 2 => KLMA 20592 translocate 3  (cytoplasm)

12477. KLMA_20597 folding into c
   KLMA 20597 peptide => KLMA 20597 folding  (cytoplasm)

12478. KLMA_20597 Misfolding
   KLMA 20597 folding => KLMA 20597 misfolding  (cytoplasm)

12479. KLMA_20597 Misfolding
   KLMA 20597 misfolding => KLMA 20597 subunit  (cytoplasm)

12480. r_KLMA_20597_subunit_degradation
   819 ATP + 819 H2O + KLMA 20597 subunit => 819 H+ + 819 ADP + 819 phosphate + 37 L-glycine + 46 L-serine + 46 L-glutamate + 12 L-glutamine + 39 L-aspartate + 41 L-alanine + 39 L-asparagine + 19 L-arginine + 29 L-threonine + 7 L-cysteine + 5 L-tryptophan + 19 L-methionine + 50 L-leucine + 52 L-valine + 41 L-isoleucine + 48 L-lysine + 30 L-proline + 13 L-histidine + 31 L-phenylalanine + 27 L-tyrosine  (cytoplasm)

12481. KLMA_20598 folding into c
   KLMA 20598 peptide => KLMA 20598 folding  (cytoplasm)

12482. KLMA_20598 Misfolding
   KLMA 20598 folding => KLMA 20598 misfolding  (cytoplasm)

12483. KLMA_20598 Misfolding
   KLMA 20598 misfolding => KLMA 20598 subunit  (cytoplasm)

12484. r_KLMA_20598_subunit_degradation
   739 ATP + 739 H2O + KLMA 20598 subunit => 739 H+ + 739 ADP + 739 phosphate + 35 L-glycine + 45 L-serine + 40 L-glutamate + 17 L-glutamine + 24 L-aspartate + 49 L-alanine + 30 L-asparagine + 20 L-arginine + 25 L-threonine + 8 L-cysteine + L-tryptophan + 19 L-methionine + 45 L-leucine + 47 L-valine + 45 L-isoleucine + 40 L-lysine + 31 L-proline + 14 L-histidine + 17 L-phenylalanine + 18 L-tyrosine  (cytoplasm)

12485. KLMA_20600 signal peptide recognition
   KLMA 20600 peptide => KLMA 20600 translocate 1  (cytoplasm)

12486. KLMA_20600 signal peptide recognition
   KLMA 20600 translocate 1 => KLMA 20600 translocate 2  (cytoplasm)

12487. Biding of KLMA_20600-SRPC-SRC to the translocator SEC61C SRCPC and SRC dissociation
   2 H2O + 2 GTP + KLMA 20600 translocate 2 => H+ + 2 phosphate + 2 GDP + KLMA 20600 translocate 3  (cytoplasm)

12488. Biding of KLMA_20600-SRPC-SRC to the translocator SEC61C alternative SRCPC and SRC dissociation
   2 H2O + 2 GTP + KLMA 20600 translocate 2 => H+ + 2 phosphate + 2 GDP + KLMA 20600 translocate 3  (cytoplasm)

12489. KLMA_20604 folding into c
   KLMA 20604 peptide => KLMA 20604 folding  (cytoplasm)

12490. KLMA_20604 Misfolding
   KLMA 20604 folding => KLMA 20604 misfolding  (cytoplasm)

12491. KLMA_20604 Misfolding
   KLMA 20604 misfolding => KLMA 20604 subunit  (cytoplasm)

12492. r_KLMA_20604_subunit_degradation
   313 ATP + 313 H2O + KLMA 20604 subunit => 313 H+ + 313 ADP + 313 phosphate + 14 L-glycine + 14 L-serine + 21 L-glutamate + 8 L-glutamine + 12 L-aspartate + 19 L-alanine + 14 L-asparagine + 6 L-arginine + 7 L-threonine + 2 L-cysteine + 4 L-tryptophan + 6 L-methionine + 22 L-leucine + 19 L-valine + 9 L-isoleucine + 23 L-lysine + 9 L-proline + 6 L-histidine + 17 L-phenylalanine + 10 L-tyrosine  (cytoplasm)

12493. KLMA_20612 signal peptide recognition
   KLMA 20612 peptide => KLMA 20612 translocate 1  (cytoplasm)

12494. KLMA_20612 signal peptide recognition
   KLMA 20612 translocate 1 => KLMA 20612 translocate 2  (cytoplasm)

12495. Biding of KLMA_20612-SRPC-SRC to the translocator SEC61C SRCPC and SRC dissociation
   2 H2O + 2 GTP + KLMA 20612 translocate 2 => H+ + 2 phosphate + 2 GDP + KLMA 20612 translocate 3  (cytoplasm)

12496. Biding of KLMA_20612-SRPC-SRC to the translocator SEC61C alternative SRCPC and SRC dissociation
   2 H2O + 2 GTP + KLMA 20612 translocate 2 => H+ + 2 phosphate + 2 GDP + KLMA 20612 translocate 3  (cytoplasm)

12497. KLMA_20619 folding into c
   KLMA 20619 peptide => KLMA 20619 folding  (cytoplasm)

12498. KLMA_20619 Misfolding
   KLMA 20619 folding => KLMA 20619 misfolding  (cytoplasm)

12499. KLMA_20619 Misfolding
   KLMA 20619 misfolding => KLMA 20619 subunit  (cytoplasm)

12500. r_KLMA_20619_subunit_degradation
   400 ATP + 400 H2O + KLMA 20619 subunit => 400 H+ + 400 ADP + 400 phosphate + 24 L-glycine + 17 L-serine + 21 L-glutamate + 9 L-glutamine + 15 L-aspartate + 16 L-alanine + 17 L-asparagine + 13 L-arginine + 22 L-threonine + L-cysteine + 7 L-tryptophan + 5 L-methionine + 29 L-leucine + 21 L-valine + 22 L-isoleucine + 21 L-lysine + 22 L-proline + 5 L-histidine + 10 L-phenylalanine + 12 L-tyrosine  (cytoplasm)

12501. KLMA_20626 signal peptide recognition
   KLMA 20626 peptide => KLMA 20626 translocate 1  (cytoplasm)

12502. KLMA_20626 signal peptide recognition
   KLMA 20626 translocate 1 => KLMA 20626 translocate 2  (cytoplasm)

12503. Biding of KLMA_20626-SRPC-SRC to the translocator SEC61C SRCPC and SRC dissociation
   2 H2O + 2 GTP + KLMA 20626 translocate 2 => H+ + 2 phosphate + 2 GDP + KLMA 20626 translocate 3  (cytoplasm)

12504. Biding of KLMA_20626-SRPC-SRC to the translocator SEC61C alternative SRCPC and SRC dissociation
   2 H2O + 2 GTP + KLMA 20626 translocate 2 => H+ + 2 phosphate + 2 GDP + KLMA 20626 translocate 3  (cytoplasm)

12505. KLMA_20629 folding into c
   KLMA 20629 peptide => KLMA 20629 folding  (cytoplasm)

12506. KLMA_20629 Misfolding
   KLMA 20629 folding => KLMA 20629 misfolding  (cytoplasm)

12507. KLMA_20629 Misfolding
   KLMA 20629 misfolding => KLMA 20629 subunit  (cytoplasm)

12508. r_KLMA_20629_subunit_degradation
   214 ATP + 214 H2O + KLMA 20629 subunit => 214 H+ + 214 ADP + 214 phosphate + 16 L-glycine + 9 L-serine + 12 L-glutamate + 6 L-glutamine + 9 L-aspartate + 14 L-alanine + 6 L-asparagine + 5 L-arginine + 7 L-threonine + L-cysteine + 2 L-tryptophan + 6 L-methionine + 15 L-leucine + 13 L-valine + 14 L-isoleucine + 12 L-lysine + 6 L-proline + 5 L-histidine + 5 L-phenylalanine + 3 L-tyrosine  (cytoplasm)

12509. KLMA_20637 folding into c
   KLMA 20637 peptide => KLMA 20637 folding  (cytoplasm)

12510. KLMA_20637 Misfolding
   KLMA 20637 folding => KLMA 20637 misfolding  (cytoplasm)

12511. KLMA_20637 Misfolding
   KLMA 20637 misfolding => KLMA 20637 subunit  (cytoplasm)

12512. r_KLMA_20637_subunit_degradation
   422 ATP + 422 H2O + KLMA 20637 subunit => 422 H+ + 422 ADP + 422 phosphate + 28 L-glycine + 32 L-serine + 21 L-glutamate + 6 L-glutamine + 17 L-aspartate + 19 L-alanine + 10 L-asparagine + 8 L-arginine + 20 L-threonine + 11 L-cysteine + 2 L-tryptophan + 7 L-methionine + 34 L-leucine + 24 L-valine + 22 L-isoleucine + 24 L-lysine + 12 L-proline + 9 L-histidine + 7 L-phenylalanine + 13 L-tyrosine  (cytoplasm)

12513. KLMA_20638_Post_translation_PSTA_sec_RAC_complex
   KLMA 20638 peptide => KLMA 20638 translocate 1  (cytoplasm)

12514. KLMA_20638_Post_translation_PSTA_sec_Ssa1_Ydj1_Snl1_complex
   ATP + H2O + KLMA 20638 translocate 1 => H+ + ADP + phosphate + KLMA 20638 translocate 2  (cytoplasm)

12515. KLMA_20638_Post_translation_PSTA_sec_SEC61SEC63C_complex
   KLMA 20638 translocate 2 => KLMA 20638 translocate 3  (cytoplasm)

12516. KLMA_20643 folding into c
   KLMA 20643 peptide => KLMA 20643 folding  (cytoplasm)

12517. KLMA_20643 Misfolding
   KLMA 20643 folding => KLMA 20643 misfolding  (cytoplasm)

12518. KLMA_20643 Misfolding
   KLMA 20643 misfolding => KLMA 20643 subunit  (cytoplasm)

12519. r_KLMA_20643_subunit_degradation
   611 ATP + 611 H2O + KLMA 20643 subunit => 611 H+ + 611 ADP + 611 phosphate + 31 L-glycine + 36 L-serine + 34 L-glutamate + 21 L-glutamine + 22 L-aspartate + 39 L-alanine + 29 L-asparagine + 13 L-arginine + 20 L-threonine + 6 L-cysteine + 4 L-tryptophan + 8 L-methionine + 46 L-leucine + 24 L-valine + 32 L-isoleucine + 40 L-lysine + 21 L-proline + 8 L-histidine + 20 L-phenylalanine + 17 L-tyrosine  (cytoplasm)

12520. KLMA_20644 signal peptide recognition
   KLMA 20644 peptide => KLMA 20644 translocate 1  (cytoplasm)

12521. KLMA_20644 signal peptide recognition
   KLMA 20644 translocate 1 => KLMA 20644 translocate 2  (cytoplasm)

12522. Biding of KLMA_20644-SRPC-SRC to the translocator SEC61C SRCPC and SRC dissociation
   2 H2O + 2 GTP + KLMA 20644 translocate 2 => H+ + 2 phosphate + 2 GDP + KLMA 20644 translocate 3  (cytoplasm)

12523. Biding of KLMA_20644-SRPC-SRC to the translocator SEC61C alternative SRCPC and SRC dissociation
   2 H2O + 2 GTP + KLMA 20644 translocate 2 => H+ + 2 phosphate + 2 GDP + KLMA 20644 translocate 3  (cytoplasm)

12524. KLMA_20657 signal peptide recognition
   KLMA 20657 peptide => KLMA 20657 translocate 1  (cytoplasm)